Porphyrin and chlorophyll metabolism in Aeromonas veronii
Subsystem of KBase model GCF_001593245.1, a genome-scale metabolic model of Aeromonas veronii. It holds 22 reactions and 18 genes.
The model file names no subsystems; reactions are grouped by the subsystem or pathway that their identifiers have in BiGG, VMH, KEGG or MetaCyc, so a group may be only a fragment of its pathway.

1. Uroporphyrinogen I carboxy-lyase, EC 4.1.1.37
   4 H+ + UroporphyrinogenI <=> 4 CO2 + CoproporphyrinogenI  (cytosol)
   Genes: AMS64_RS05390
   KEGG R04972

2. adenosylcobyric acid:(R)-1-aminopropan-2-yl phosphate ligase, EC 6.3.1.10
   ATP + (R)-1-Aminopropan-2-yl phosphate + Adenosylcobyric acid <=> ADP + Phosphate + H+ + Adenosyl cobinamide phosphate  (cytosol)
   Genes: AMS64_RS15045
   KEGG R06529

3. Adenosyl cobinamide phosphate guanyltransferase, EC 2.7.7.62
   GTP + Adenosyl cobinamide phosphate => PPi + H+ + Adenosylcobinamide-GDP  (cytosol)
   KEGG R05222

4. Adenosylcobalamin 5'-phosphate synthase, EC 2.7.8.26
   alpha-Ribazole + Adenosylcobinamide-GDP => H+ + GMP + Calomide  (cytosol)
   KEGG R05223

5. 5-aminolevulinate hydro-lyase (adding 5-aminolevulinate and cyclizing; porphobilinogen-forming), EC 4.2.1.24
   2 5-Aminolevulinate => 2 H2O + H+ + Porphobilinogen  (cytosol)
   Genes: AMS64_RS00715
   KEGG R00036

6. porphobilinogen:(4-[2-carboxyethyl]-3-[carboxymethyl]pyrrol-2-yl)methyltransferase (hydrolysing), EC 2.5.1.61, 4.3.1.8
   H2O + 4 Porphobilinogen => 4 NH3 + Hydroxymethylbilane  (cytosol)
   Genes: AMS64_RS02695
   KEGG R00084

7. Hydroxymethylbilane hydro-lyase(cyclizing), EC 4.2.1.75
   Hydroxymethylbilane <=> H2O + UroporphyrinogenIII  (cytosol)
   Genes: AMS64_RS02690
   KEGG R03165

8. Uroporphyrinogen-III carboxy-lyase, EC 4.1.1.37
   4 H+ + UroporphyrinogenIII <=> 4 CO2 + CoproporphyrinogenIII  (cytosol)
   Genes: AMS64_RS05390
   KEGG R03197

9. coproporphyrinogen-III:S-adenosyl-L-methionine oxidoreductase(decarboxylating), EC 1.3.98.3, 1.3.99.22
   2 S-Adenosyl-L-methionine + CoproporphyrinogenIII <=> 2 CO2 + 2 L-Methionine + ProtoporphyrinogenIX + 2 5'-Deoxyadenosine  (cytosol)
   Genes: AMS64_RS22280
   KEGG R06895

10. Coproporphyrinogen:oxygen oxidoreductase(decarboxylating), EC 1.3.3.3
   O2 + 2 H+ + CoproporphyrinogenIII <=> 2 H2O + 2 CO2 + ProtoporphyrinogenIX  (cytosol)
   Genes: AMS64_RS22320
   KEGG R03220

11. (S)-4-Amino-5-oxopentanoate 4,5-aminomutase, EC 5.4.3.8
   5-Aminolevulinate <=> L-Glutamate1-semialdehyde  (cytosol)
   Genes: AMS64_RS20840 and AMS64_RS15070 and AMS64_RS15075
   KEGG R02272

12. L-glutamate-semialdehyde: NADP+ oxidoreductase(L-glutamyl-tRNA(Glu)-forming), EC 1.2.1.70
   NADPH + H+ + L-Glutamyl-tRNA-Glu <=> NADP + L-Glutamate1-semialdehyde + tRNA-Glu  (cytosol)
   Genes: AMS64_RS06830
   KEGG R04109

13. L-Glutamate:tRNA(Glu) ligase (AMP-forming), EC 6.1.1.17, 6.1.1.24
   ATP + L-Glutamate + tRNA-Glu => PPi + AMP + H+ + L-Glutamyl-tRNA-Glu  (cytosol)
   Genes: AMS64_RS19200 and AMS64_RS19195
   KEGG R05578

14. S-Adenosyl-L-methionine:uroporphyrin-III C-methyltransferase, EC 4.99.1.4
   2 H+ + Siroheme <=> Sirohydrochlorin + Fe2+  (cytosol)
   Genes: AMS64_RS11515 and AMS64_RS01520 and AMS64_RS04705
   KEGG R02864

15. Fe(II):oxygen oxidoreductase, EC 1.16.3.1
   O2 + 4 H+ + 4 Fe2+ <=> 2 H2O + 4 fe3  (cytosol)
   Genes: AMS64_RS04955
   KEGG R00078

16. protoheme ferro-lyase (protoporphyrin-forming), EC 4.99.1.1
   Protoporphyrin + Fe2+ <=> Heme + 2 H+  (cytosol)
   Genes: AMS64_RS11120
   KEGG R00310

17. adenosylcobyric acid:(R)-1-aminopropan-2-ol ligase (ADP-forming), EC 6.3.1.10
   ATP + 1-Aminopropan-2-ol + Adenosylcobyric acid <=> ADP + Phosphate + H+ + Adenosyl cobinamide  (cytosol)
   Genes: AMS64_RS15045
   KEGG R07302

18. rxn04413, EC 2.7.1.156
   GTP + Adenosyl cobinamide => GDP + H+ + Adenosyl cobinamide phosphate  (cytosol)
   KEGG R06558

19. Nicotinate-nucleotide:dimethylbenzimidazole phospho-D-ribosyltransferase, EC 2.4.2.21
   Nicotinate ribonucleotide + Dimethylbenzimidazole => H+ + Niacin + alpha-Ribazole 5'-phosphate  (cytosol)
   KEGG R04148

20. alpha-ribazole 5-phosphate phosphatase, EC 3.1.3.73
   H2O + alpha-Ribazole 5'-phosphate => Phosphate + alpha-Ribazole  (cytosol)
   KEGG R04594

21. ATP:cobinamide Cobeta-adenosyltransferase, EC 2.5.1.17
   ATP + H+ + Cobinamide => Triphosphate + Adenosyl cobinamide  (cytosol)
   KEGG R07268

22. S-Adenosyl-L-methionine:uroporphyrin-III C-methyltransferase, EC 1.3.1.76
   NAD + Precorrin 2 => NADH + 2 H+ + Sirohydrochlorin  (cytosol)
   KEGG R03947

Genes: AMS64_RS05390, AMS64_RS15045, AMS64_RS02695, AMS64_RS02690, AMS64_RS19200, AMS64_RS19195, AMS64_RS00715, AMS64_RS20840, AMS64_RS15070, AMS64_RS15075, AMS64_RS22280, AMS64_RS22320, AMS64_RS04955, AMS64_RS11515, AMS64_RS01520, AMS64_RS04705, AMS64_RS06830, AMS64_RS11120